Drug metabolism - cytochrome P450 in Lactobacillus delbrueckii subsp. delbrueckii
Subsystem of Lactobacillus delbrueckii subsp. delbrueckii strain KCTC 13731 (Tjmoutinho/Lactobacillus), a genome-scale metabolic model of Lactobacillus delbrueckii subsp. delbrueckii. It holds 3 reactions and 3 genes.
The model file names no subsystems; reactions are grouped by the subsystem or pathway that their identifiers have in BiGG, VMH, KEGG or MetaCyc, so a group may be only a fragment of its pathway.

- NAD + 4-Hydroxy-5-phenyltetrahydro-1,3-oxazin-2-one ⇌ NADH + H+ + 5-Phenyl-1,3-oxazinane-2,4-dione in the cytosol. 4-hydroxy-5-phenyltetrahydro-1,3-oxazin-2-one:NAD+ oxidoreductase (EC 1.1.1.1), encoded by 83684_._5_._peg_._1488 or 83684_._5_._peg_._842 or 83684_._5_._peg_._929.
- NADH + H+ + Aldophosphamide ⇌ NAD + Alcophosphamide in the cytosol. alcophosphamide:NAD+ oxidoreductase (EC 1.1.1.1), encoded by 83684_._5_._peg_._1488 or 83684_._5_._peg_._842 or 83684_._5_._peg_._929.
- NAD + 2-Phenyl-1,3-propanediol monocarbamate ⇌ NADH + H+ + 3-Carbamoyl-2-phenylpropionaldehyde in the cytosol. 2-phenyl-1,3-propanediol monocarbamate:NAD+ oxidoreductase (EC 1.1.1.1), encoded by 83684_._5_._peg_._1488 or 83684_._5_._peg_._842 or 83684_._5_._peg_._929.